# Cardiolipin Biosynthesis CL(18:1(11Z)/16:1(9Z)/22:5(4Z,7Z,10Z,13Z,16Z)/22:5(4Z,7Z,10Z,13Z,16Z)) (SMP0093957, PW094978)

Organism: Rattus norvegicus
Category: Metabolic

## Description
Cardiolipin (CL) is an important component of the inner mitochondrial membrane where it constitutes about 20% of the total lipid composition. It is essential for the optimal function of numerous enzymes that are involved in mitochondrial energy metabolism (Wikipedia). Cardiolipin biosynthesis occurs mainly in the mitochondria, but there also exists an alternative synthesis route for CDP-diacylglycerol that takes place in the endoplasmic reticulum. This second route may supplement this pathway. All membrane-localized enzymes are coloured dark green in the image. First, dihydroxyacetone phosphate (or glycerone phosphate) from glycolysis is used by the cytosolic enzyme glycerol-3-phosphate dehydrogenase [NAD(+)] to synthesize sn-glycerol 3-phosphate. Second, the mitochondrial outer membrane enzyme glycerol-3-phosphate acyltransferase esterifies an acyl-group to the sn-1 position of sn-glycerol 3-phosphate to form 1-acyl-sn-glycerol 3-phosphate (lysophosphatidic acid or LPA). Third, the enzyme 1-acyl-sn-glycerol-3-phosphate acyltransferase converts LPA into phosphatidic acid (PA or 1,2-diacyl-sn-glycerol 3-phosphate) by esterifying an acyl-group to the sn-2 position of the glycerol backbone. PA is then transferred to the inner mitochondrial membrane to continue cardiolipin synthesis. Fourth, magnesium-dependent phosphatidate cytidylyltransferase catalyzes the conversion of PA into CDP-diacylglycerol. Fifth, CDP-diacylglycerol--glycerol-3-phosphate 3-phosphatidyltransferase synthesizes phosphatidylglycerophosphate (PGP). Sixth, phosphatidylglycerophosphatase and protein-tyrosine phosphatase dephosphorylates PGP to form phosphatidylglycerol (PG). Last, cardiolipin synthase catalyzes the synthesis of cardiolipin by transferring a phosphatidyl group from a second CDP-diacylglycerol to PG. It requires a divalent metal cation cofactor.

## Proteins
Phosphatidate cytidylyltransferase (Cds2, G3V8W2); Phosphatidylglycerophosphatase and protein-tyrosine phosphatase 1 (Ptpmt1, G3V7B6); CDP-diacylglycerol--glycerol-3-phosphate 3-phosphatidyltransferase (Pgs1, D4A5W8); Cardiolipin synthase (CMP-forming) (Crls1, Q5U2V5); Glycerol-3-phosphate dehydrogenase [NAD(+)] (Gpd1l, D3ZAP9); Glycerol-3-phosphate acyltransferase 2, mitochondrial (Gpat2, D3ZI76); 1-acylglycerol-3-phosphate O-acyltransferase 1

## Metabolites
CDP-DG(18:1(11Z)/16:1(9Z)); CDP-DG(22:5(4Z,7Z,10Z,13Z,16Z)/22:5(4Z,7Z,10Z,13Z,16Z)); CL(18:1(11Z)/16:1(9Z)/22:5(4Z,7Z,10Z,13Z,16Z)/22:5(4Z,7Z,10Z,13Z,16Z)); Coenzyme A; Cytidine monophosphate; Cytidine triphosphate; Dihydroxyacetone phosphate; Glycerol 3-phosphate; Hydrogen Ion; LPA(18:1(11Z)/0:0); NAD; NADH; PA(18:1(11Z)/16:1(9Z)); PG(18:1(11Z)/16:1(9Z)); PGP(18:1(11Z)/16:1(9Z)); Palmitoleyl-CoA; Phosphate; Pyrophosphate; Water; cis-Vaccenoyl-CoA

## Steps
1. NADH + Dihydroxyacetone phosphate + Hydrogen Ion => NAD + Glycerol 3-phosphate; catalyst: Glycerol-3-phosphate dehydrogenase [NAD(+)], cytoplasmic (Gpd1l)
2. Glycerol 3-phosphate + cis-Vaccenoyl-CoA => Coenzyme A + LPA(18:1(11Z)/0:0); catalyst: Glycerol-3-phosphate acyltransferase 2, mitochondrial (Gpat2)
3. Palmitoleyl-CoA + LPA(18:1(11Z)/0:0) => Coenzyme A + PA(18:1(11Z)/16:1(9Z)); catalyst: 1-acylglycerol-3-phosphate O-acyltransferase 1
4. Transport: PA(18:1(11Z)/16:1(9Z)) [Mitochondrial Outer Membrane] => PA(18:1(11Z)/16:1(9Z)) [Mitochondrial Inner Membrane]
5. Cytidine triphosphate + PA(18:1(11Z)/16:1(9Z)) => CDP-DG(18:1(11Z)/16:1(9Z)) + Pyrophosphate; catalyst: Phosphatidate cytidylyltransferase (Cds2); EC 2.7.7.41
6. CDP-DG(18:1(11Z)/16:1(9Z)) + Glycerol 3-phosphate => Cytidine monophosphate + PGP(18:1(11Z)/16:1(9Z)); catalyst: CDP-diacylglycerol--glycerol-3-phosphate 3-phosphatidyltransferase (Pgs1); EC 2.7.8.5
7. Water + PGP(18:1(11Z)/16:1(9Z)) => PG(18:1(11Z)/16:1(9Z)) + Phosphate; catalyst: Phosphatidylglycerophosphatase and protein-tyrosine phosphatase 1 (Ptpmt1)
8. PG(18:1(11Z)/16:1(9Z)) + CDP-DG(22:5(4Z,7Z,10Z,13Z,16Z)/22:5(4Z,7Z,10Z,13Z,16Z)) => Cytidine monophosphate + CL(18:1(11Z)/16:1(9Z)/22:5(4Z,7Z,10Z,13Z,16Z)/22:5(4Z,7Z,10Z,13Z,16Z)); catalyst: Cardiolipin synthase (CMP-forming) (Crls1)

## Linked pathways
Glycolysis via Dihydroxyacetone phosphate